Inositol phosphate metabolism in Zea mays
Subsystem of Evidenced-Zma-Model_SEED_model (cropsinsilico/tissue-specific-FBA-models), a genome-scale metabolic model of Zea mays. It holds 4 reactions and 6 genes.
The model file names no subsystems; reactions are grouped by the subsystem or pathway that their identifiers have in BiGG, VMH, KEGG or MetaCyc, so a group may be only a fragment of its pathway.

1. 1D-myo-Inositol 1-phosphate phosphohydrolase, EC 3.1.3.25
   Inositol 1-phosphate + H2O ⇌ L-Inositol + Phosphate  (cytosol_0)
   Genes: GRMZM2G029731_T01.CDS or GRMZM2G034417_T01.CDS or GRMZM2G051276_T01.CDS or GRMZM2G034417_T02.CDS or GRMZM2G029731_T02.CDS

2. Myo-inositol-1or 4-monophosphatase d0, EC 3.1.3.25
   Inositol 1-phosphate + H2O ⇌ L-Inositol + Phosphate  (plastid_0)
   Genes: GRMZM2G029731_T01.CDS or GRMZM2G051276_T01.CDS or GRMZM2G029731_T02.CDS

3. ATP:1D-myo-inositol-1,3,4-trisphosphate 5-phosphotransferase, EC 2.7.1.159
   ATP + Inositol 1,3,4-trisphosphate → Inositol 1,3,4,5-tetrakisphosphate + ADP + H+  (cytosol_0)
   Genes: GRMZM2G456626_T01.CDS

4. ATP:1D-myo-inositol-1,3,4-trisphosphate 6-phosphotransferase, EC 2.7.1.159
   ATP + Inositol 1,3,4-trisphosphate ⇌ ADP + Inositol 1,3,4,6-tetrakisphosphate + H+  (cytosol_0)
   Genes: GRMZM2G456626_T01.CDS

Genes: GRMZM2G029731_T01.CDS, GRMZM2G034417_T01.CDS, GRMZM2G051276_T01.CDS, GRMZM2G034417_T02.CDS, GRMZM2G029731_T02.CDS, GRMZM2G456626_T01.CDS